Lactobacillus paracasei strain B2 (Tjmoutinho/Lactobacillus): Anthocyanin biosynthesis
Organism: Lacticaseibacillus paracasei
6 reactions and 1 gene.
The model file names no subsystems; reactions are grouped by the subsystem or pathway that their identifiers have in BiGG, VMH, KEGG or MetaCyc, so a group may be only a fragment of its pathway.

- 4-Coumaroyl-CoA + Pelargonin ⇌ CoA + Pelargonidin 3-O-beta-D-glucoside 5-O-(6-coumaroyl-beta-D-glucoside) in the cytosol. hydroxycinnamoyl-CoA:anthocyanidin 3,5-diglucoside 5-O-glucoside-6'''-O-hydroxycinnamoyltransferase (EC 2.3.1.153), encoded by 1597_._135_._peg_._3243.
- Caffeoyl-CoA + Cyanin ⇌ CoA + Cyanidin 3-glucoside 5-caffeoylglucoside in the cytosol. hydroxycinnamoyl-CoA:anthocyanidin 3,5-diglucoside 5-O-glucoside-6'''-O-hydroxycinnamoyltransferase (EC 2.3.1.153), encoded by 1597_._135_._peg_._3243.
- Caffeoyl-CoA + Delphin ⇌ CoA + Delphinidin 3-glucoside 5-caffoyl-glucoside in the cytosol. hydroxycinnamoyl-CoA:anthocyanidin 3,5-diglucoside 5-O-glucoside-6'''-O-hydroxycinnamoyltransferase (EC 2.3.1.153), encoded by 1597_._135_._peg_._3243.
- 4-Coumaroyl-CoA + Delphin ⇌ CoA + Delphinidin 3-O-beta-D-glucoside 5-O-(6-coumaroyl-beta-D-glucoside) in the cytosol. hydroxycinnamoyl-CoA:anthocyanidin 3,5-diglucoside 5-O-glucoside-6'''-O-hydroxycinnamoyltransferase (EC 2.3.1.153), encoded by 1597_._135_._peg_._3243.
- Caffeoyl-CoA + Pelargonin ⇌ CoA + Pelargonidin 3-glucoside 5-caffeoylglucoside in the cytosol. hydroxycinnamoyl-CoA:anthocyanidin 3,5-diglucoside 5-O-glucoside-6'''-O-hydroxycinnamoyltransferase (EC 2.3.1.153), encoded by 1597_._135_._peg_._3243.
- 4-Coumaroyl-CoA + Cyanin ⇌ CoA + Cyanidin 3-O-beta-D-glucoside 5-O-(6-coumaroyl-beta-D-glucoside) in the cytosol. hydroxycinnamoyl-CoA:anthocyanidin 3,5-diglucoside 5-O-glucoside-6'''-O-hydroxycinnamoyltransferase (EC 2.3.1.153), encoded by 1597_._135_._peg_._3243.